Path2Models BMID000000140878: Styrene degradation
Organism: Eggerthella lenta (strain ATCC 25559 / DSM 2243 / JCM 9979 / NCTC 11813 / VPI 0255)
4 reactions and 2 genes.
The model assigns no subsystems; reactions are grouped by the KEGG pathway of their KEGG reaction, so a group may be only a fragment of its pathway. Arrows are two-way because the pipeline did not curate directions.

1. 2-phenylacetamide amidohydrolase, EC 3.5.1.4
   H(+) + H2O + 2-phenylacetamide <-> H(+) + NH4(+) + phenylacetate  (intracellular)
   Genes: Elen_2995

2. R05551, EC 3.5.1.4, 3.5.1.49
   H2O + acrylamide <-> acrylate + NH4(+)  (intracellular)
   Genes: Elen_2995 or MetaCyc_GHWY_777_MONOMER

3. Acrylonitrile aminohydrolase, EC 3.5.5.1, 3.5.5.5, 3.5.5.7
   H(+) + 2 H2O + acrylonitrile <-> H(+) + acrylate + NH4(+)  (intracellular)

4. acrylamide hydro-lyase, EC 4.2.1.66, 4.2.1.84
   H2O + acrylonitrile <-> acrylamide  (intracellular)